One subsystem of SRR9274690.asm1 (Gibbons-Lab/2021_microbiome_course_data), a genome-scale metabolic model of an organism or community that the file does not name: 5 reactions and 5 genes.
The model file names no subsystems; reactions are grouped by the subsystem or pathway that their identifiers have in BiGG, VMH, KEGG or MetaCyc, so a group may be only a fragment of its pathway.

- Formaldehyde + H2O + NAD+ => Formate + 2 H+ + NADH in the cytosol. Aldehyde dehydrogenase  formaldehyde  NAD (EC 1.2.1.46), encoded by k141_70_57 or k141_87_48 or k141_87_83.
- ATP + CoA + Formate <=> AMP + Formyl-CoA(4-) + Diphosphate in the cytosol. FORMCOAL, no gene assigned.
- Formyl-CoA(4-) + H2O => CoA + Formate + H+ in the cytosol. Formyl coa hydrolase (EC 3.1.2.10), encoded by k141_83_268.
- Carboxymycobactin T (R=8 carbon, final carbon is carboxyl group) [cytosol] + Iron (Fe3+) [extracellular space] => Iron(III) chelated carboxymycobactin T (R=8 carbon, final carbon is carboxyl group) [cytosol]. CMCBTFL, encoded by k141_58_32.
- Iron(III) chelated carboxymycobactin T (R=8 carbon, final carbon is carboxyl group) => Carboxymycobactin T (R=8 carbon, final carbon is carboxyl group) + Iron (Fe3+) + H+ in the cytosol. CMCBTFU, encoded by k141_58_32.

Genes: k141_70_57, k141_87_48, k141_87_83, k141_58_32, k141_83_268

Subsystem: Redox Metabolism